One subsystem of 326523.5 (emmamglass/ProbioticsAndWomensHealth), a genome-scale metabolic model of Neisseria zoodegmatis: 7 reactions and 8 genes.
The model file names no subsystems; reactions are grouped by the subsystem or pathway that their identifiers have in BiGG, VMH, KEGG or MetaCyc, so a group may be only a fragment of its pathway.
The model names genes by KEGG entries, such as nzo:SAMEA4504057_0113. These are probably homologs, not this organism's own genes.

- BIOT + ATP -> Biotinyl-5-AMP + PPi in the cytosol. Biotin:CoA ligase (AMP-forming) (EC 6.2.1.11, 6.3.4.10, 6.3.4.11), encoded by nzo:SAMEA4504057_0113.
- Apo-[carboxylase] + Biotinyl-5-AMP <-> Holo-[carboxylase] + AMP + 2 H+ in the cytosol. Biotinyl-5'-AMP:apo-[carboxylase] ligase (AMP-forming) (EC 6.3.4.10, 6.3.4.11, 6.3.4.15), encoded by nzo:SAMEA4504057_0113.
- S-Adenosyl-L-methionine + Malonyl-CoA <-> Malonyl-CoA methyl ester + S-Adenosyl-homocysteine in the cytosol. S-Adenosyl-L-Methionine:Malonyl-Coa O-Methyltransferase (EC 2.1.1.197), encoded by nzo:SAMEA4504057_1149 or nzo:SAMEA4504057_0008.
- O-[S-(6-methoxycarbonylhexanoyl)pantetheine-4'-phosphoryl]-L-serine(1-) residue + H2O <-> 7-Hydroxy-7-oxoheptanoyl-[acyl-carrier protein] + Methanol in the cytosol. Pimelyl-[Acyl-Carrier Protein] Methyl Ester Hydrolase (EC 3.1.1.85), encoded by nzo:SAMEA4504057_0254.
- Pimeloyl-CoA + L-Alanine + H+ <-> 8-Amino-7-oxononanoate + CoA + CO2 in the cytosol. 6-Carboxyhexanoyl-Coa:L-Alanine C-Carboxyhexanoyltransferase (Decarboxylating) (EC 2.3.1.47), encoded by nzo:SAMEA4504057_1148.
- S-Adenosyl-L-methionine + 8-Amino-7-oxononanoate <-> 7-8-Diaminononanoate + S-Adenosyl-4-methylthio-2-oxobutanoate in the cytosol. 7,8-diaminonanoate transaminase (EC 2.6.1.62), encoded by nzo:SAMEA4504057_1175.
- ATP + CO2 + 7-8-Diaminononanoate -> Dethiobiotin + ADP + Phosphate + 3 H+ in the cytosol. 7,8-Diaminononanoate:carbon-dioxide cyclo-ligase (EC 6.3.3.3), encoded by sgl:SG1466 or nzo:SAMEA4504057_0683.

Subsystem: Biotin metabolism